# Amino sugar and nucleotide sugar metabolism - Gemella sp. ND 6198
KEGG pathway geq00520
Organism: Gemella sp. ND 6198 (Prokaryotes > Bacteria > Bacilli > Gemella)
The steps and any description are KEGG's general ones. This genome's genes are matched to them by orthology.
Only part of this genome's gene assignments is listed here.
Class: Metabolism > Glycan biosynthesis and metabolism

UDP-MurNAc biosynthesis, Fru-6P => UDP-MurNAc (module M00995, complete in this genome):
Step 1: D-Fructose 6-phosphate => D-Glucosamine 6-phosphate. L-Glutamine + D-Fructose 6-phosphate <=> L-Glutamate + D-Glucosamine 6-phosphate (R00768, EC 2.6.1.16). Catalysed by glutamine---fructose-6-phosphate transaminase (isomerizing): glmS (CG018_02215).
Step 2: D-Glucosamine 6-phosphate <=> alpha-D-Glucosamine 1-phosphate. Reaction R02060.
Step 3: alpha-D-Glucosamine 1-phosphate => N-Acetyl-alpha-D-glucosamine 1-phosphate. Acetyl-CoA + alpha-D-Glucosamine 1-phosphate <=> CoA + N-Acetyl-alpha-D-glucosamine 1-phosphate (R05332, EC 2.3.1.157). Catalysed by bifunctional UDP-N-acetylglucosamine pyrophosphorylase / glucosamine-1-phosphate N-acetyltransferase: glmU (CG018_01020).
Step 4: N-Acetyl-alpha-D-glucosamine 1-phosphate => UDP-N-acetyl-alpha-D-glucosamine. UTP + N-Acetyl-alpha-D-glucosamine 1-phosphate <=> Diphosphate + UDP-N-acetyl-alpha-D-glucosamine (R00416, EC 2.7.7.23). Catalysed by bifunctional UDP-N-acetylglucosamine pyrophosphorylase / glucosamine-1-phosphate N-acetyltransferase: glmU.
Step 5: UDP-N-acetyl-alpha-D-glucosamine => UDP-N-acetyl-3-(1-carboxyvinyl)-D-glucosamine. Phosphoenolpyruvate + UDP-N-acetyl-alpha-D-glucosamine <=> UDP-N-acetyl-3-(1-carboxyvinyl)-D-glucosamine + Orthophosphate (R00660, EC 2.5.1.7). Catalysed by UDP-N-acetylglucosamine 1-carboxyvinyltransferase: murA (CG018_01590).
Step 6: UDP-N-acetyl-3-(1-carboxyvinyl)-D-glucosamine => UDP-N-acetylmuramate. Reaction R03191 or R03192.

UDP-Galf biosynthesis, UDP-Glc => UDP-Galf (module M01004, complete in this genome):
Step 1: UDP-glucose <=> UDP-alpha-D-galactose (R00291, EC 5.1.3.2). Catalysed by UDP-glucose 4-epimerase: galE (CG018_01900).
Step 2: UDP-alpha-D-galactose <=> UDP-alpha-D-galactofuranose (R00505, EC 5.4.99.9). Catalysed by UDP-galactopyranose mutase: glf (CG018_02845).

Further reactions:
- D-Glucose 1-phosphate <=> UDP-glucose. UTP + D-Glucose 1-phosphate <=> Diphosphate + UDP-glucose (R00289, EC 2.7.7.9). Catalysed by UTP--glucose-1-phosphate uridylyltransferase: galU (CG018_01710).
- D-Fructose 6-phosphate <=> D-Mannose 6-phosphate. D-Mannose 6-phosphate <=> D-Fructose 6-phosphate (R00772, EC 5.3.1.8). Catalysed by mannose-6-phosphate isomerase: manA (CG018_02315).
- D-Glucosamine 6-phosphate => D-Fructose 6-phosphate. D-Glucosamine 6-phosphate + H2O <=> D-Fructose 6-phosphate + Ammonia (R00765, EC 3.5.99.6). Catalysed by glucosamine-6-phosphate deaminase: nagB (CG018_02450).
- N-Acetyl-D-glucosamine 6-phosphate => D-Glucosamine 6-phosphate. N-Acetyl-D-glucosamine 6-phosphate + H2O <=> D-Glucosamine 6-phosphate + Acetate (R02059, EC 3.5.1.25). Catalysed by N-acetylglucosamine-6-phosphate deacetylase: nagA (CG018_02445).
- UDP-L-arabinose <=> UDP-L-arabinofuranose (R09009, EC 5.4.99.9). Catalysed by UDP-galactopyranose mutase: glf.
- D-Mannose => D-Mannose 6-phosphate. Protein N(pi)-phospho-L-histidine + D-Mannose <=> Protein histidine + D-Mannose 6-phosphate (R02630, EC 2.7.1.191). Catalysed by mannose PTS system EIID component: CG018_00925.

Modules complete in this genome:
- UDP-GlcNAc biosynthesis, prokaryotes, Fru-6P => UDP-GlcNAc (M00909)
- UDP-MurNAc biosynthesis, Fru-6P => UDP-MurNAc (M00995)
- UDP-Galf biosynthesis, UDP-Glc => UDP-Galf (M01004)
